Cardiolipin Biosynthesis CL(13:0/i-13:0/20:0/i-24:0) (SMP0197131)

Organism: Homo sapiens
Category: Metabolite Pathway / Metabolic

Description:
Cardiolipin (CL) is an important component of the inner mitochondrial membrane where it constitutes about 20% of the total lipid composition. It is essential for the optimal function of numerous enzymes that are involved in mitochondrial energy metabolism (Wikipedia). Cardiolipin biosynthesis occurs mainly in the mitochondria, but there also exists an alternative synthesis route for CDP-diacylglycerol that takes place in the endoplasmic reticulum. This second route may supplement this pathway. All membrane-localized enzymes are coloured dark green in the image. First, dihydroxyacetone phosphate (or glycerone phosphate) from glycolysis is used by the cytosolic enzyme glycerol-3-phosphate dehydrogenase [NAD(+)] to synthesize sn-glycerol 3-phosphate. Second, the mitochondrial outer membrane enzyme glycerol-3-phosphate acyltransferase esterifies an acyl-group to the sn-1 position of sn-glycerol 3-phosphate to form 1-acyl-sn-glycerol 3-phosphate (lysophosphatidic acid or LPA). Third, the enzyme 1-acyl-sn-glycerol-3-phosphate acyltransferase converts LPA into phosphatidic acid (PA or 1,2-diacyl-sn-glycerol 3-phosphate) by esterifying an acyl-group to the sn-2 position of the glycerol backbone. PA is then transferred to the inner mitochondrial membrane to continue cardiolipin synthesis. Fourth, magnesium-dependent phosphatidate cytidylyltransferase catalyzes the conversion of PA into CDP-diacylglycerol. Fifth, CDP-diacylglycerol--glycerol-3-phosphate 3-phosphatidyltransferase synthesizes phosphatidylglycerophosphate (PGP). Sixth, phosphatidylglycerophosphatase and protein-tyrosine phosphatase dephosphorylates PGP to form phosphatidylglycerol (PG). Last, cardiolipin synthase catalyzes the synthesis of cardiolipin by transferring a phosphatidyl group from a second CDP-diacylglycerol to PG. It requires a divalent metal cation cofactor.

References:
PMID 16678169, PMID 21173190, PMID 22409430, PMID 18238778, PMID 16460752, PMID 24549054, PMID 7772607, PMID 14702039, PMID 17974005